One subsystem of 473819.7 (emmamglass/ProbioticsAndWomensHealth), a genome-scale metabolic model of Bifidobacterium dentium ATCC 27678: 12 reactions and 12 genes.
The model file names no subsystems; reactions are grouped by the subsystem or pathway that their identifiers have in BiGG, VMH, KEGG or MetaCyc, so a group may be only a fragment of its pathway.
Gene identifiers with a prefix, such as bde:BDP_0661, appear to be sequence matches in KEGG and can belong to other species.

reaction | equation | compartment | EC | gene rule | PMID
ATP:pantothenate 4'-phosphotransferase | Pantetheine + ATP <-> Phosphopantetheine + ADP + H+ | cytosol | 2.7.1.33, 2.7.1.34 | bde:BDP_0661 | -
Pantetheine-Phosphate Adenylyltransferase | Phosphopantetheine + ATP -> Dephospho-CoA + PPi | cytosol | 2.7.7.3 | bde:BDP_0324 | -
Dephospho-Coa Kinase | ATP + Dephospho-CoA -> ADP + CoA + H+ | cytosol | 2.7.1.24 | bdn:BBDE_0861 | -
ATP:pantothenate 4'-phosphotransferase | PAN + ATP <-> 4-phosphopantothenate + ADP + H+ | cytosol | 2.7.1.33 | bde:BDP_0661 | -
(R)-4'-Phosphopantothenate:L-Cysteine Ligase | 4-phosphopantothenate + CTP + L-Cysteine -> PPi + CMP + 2 H+ + (R)-4'-Phosphopantothenoyl-L-cysteine | cytosol | 6.3.2.5 | bde:BDP_0662 | -
ATP:pantothenate 4'-phosphotransferase | N-Pantothenoylcysteine + ATP <-> (R)-4'-Phosphopantothenoyl-L-cysteine + ADP + H+ | cytosol | 2.7.1.33 | bde:BDP_0661 | -
N-[(R)-4'-Phosphopantothenoyl]-L-cysteine carboxy-lyase | (R)-4'-Phosphopantothenoyl-L-cysteine + H+ -> CO2 + Phosphopantetheine | cytosol | 4.1.1.36 | bde:BDP_0662 | -
Acetolactate Synthase | 2 Pyruvate + H+ -> ALCTT + CO2 | cytosol | 2.2.1.6 | bde:BDP_0318 or bde:BDP_2270 or bde:BDP_0319 | -
2,3-Dihydroxy-3-Methylbutanoate:Nadp+ Oxidoreductase (Isomerizing) | NADPH + H+ + ALCTT <-> NADP + 2,3-Dihydroxy-isovalerate | cytosol | 1.1.1.86 | bde:BDP_0119 or bde:BDP_0118 | -
2,3-Dihydroxy-3-methylbutanoate hydro-lyase | 2,3-Dihydroxy-isovalerate -> H2O + 3-Methyl-2-oxobutanoate | cytosol | 4.2.1.9 | bdn:BBDE_0712 | -
CoA:apo-[acyl-carrier-protein] pantetheinephosphotransferase | apo-ACP + CoA <-> Adenosine 3-5-bisphosphate + ACP | cytosol | 2.7.8.-, 2.7.8.7 | bde:BDP_0363 | -
(R)-Pantoate:NADP+ 2-oxidoreductase | Pantoate + NADP <-> 2-Dehydropantoate + NADPH + H+ | cytosol | 1.1.1.169 | bde:BDP_0691 | -

Subsystem: Pantothenate and CoA biosynthesis